4 hydroxyphenylacetate catabolism in an organism or community that the file does not name
Subsystem of 163 (SBRG/bigg_models), a genome-scale metabolic model of an organism or community that the file does not name. It holds 7 reactions and 6 genes.

- 4-Hydroxyphenylacetate + H+ + Nicotinamide adenine dinucleotide - reduced + O2 => 3-4-Dihydroxyphenylacetate + H2O + Nicotinamide adenine dinucleotide in the cytosol. 4 hydroxyphenylacetate 3 monooxygenase nadh (EC 1.14.14.9), encoded by SFV_4374.
- O2 + 3-4-Dihydroxyphenylacetate => 2-Hydroxy-5-carboxymethylmuconate-Semialdehyde + H+ in the cytosol. 3 4 dihydroxyphenylacetate 2 3 dioxygenase (EC 1.13.11.15), encoded by SFV_4382.
- H2O + Nicotinamide adenine dinucleotide + 2-Hydroxy-5-carboxymethylmuconate-Semialdehyde => 5-Carboxymethyl-2-hydroxymuconate + 2 H+ + Nicotinamide adenine dinucleotide - reduced in the cytosol. 4 carboxy 2 hydroxymuconate 6 semialdehyde dehydrogenase (EC 1.1.1.312, 1.2.1.60), encoded by SFV_4383.
- 5-Carboxymethyl-2-hydroxymuconate => 5-Carboxy-2-oxohept-3-enedioate in the cytosol. 5 carboxymethyl 2 hydroxymuconate delta isomerase (EC 5.3.3.10), encoded by SFV_4381.
- H+ + 5-Carboxy-2-oxohept-3-enedioate => 2-Hydroxyhepta-2-4-dienedioate + CO2 in the cytosol. 5 carboxy 2 oxohept 3 enedioate decarboxylation, encoded by SFV_4384.
- H2O + 2-Hydroxyhepta-2-4-dienedioate => 4-Hydroxy-2-ketopimelate in the cytosol. 2hh24dd hydratase, encoded by SFV_4380.
- Flavin adenine dinucleotide oxidized + Nicotinamide adenine dinucleotide - reduced + H+ => Nicotinamide adenine dinucleotide + Flavin adenine dinucleotide reduced in the cytosol. FLAVNADR, encoded by SFV_4374.